One subsystem of The Consensus Genome-Scale Metabolic Model of Yeast (hongzhonglu/digital_cell_course), a genome-scale metabolic model of Saccharomyces cerevisiae S288C: 15 reactions and 20 genes.

1. deoxyribokinase, EC 2.7.1.15
   2-deoxy-D-ribose + ATP -> 2-deoxy-D-ribose 5-phosphate + ADP + H+  (cytoplasm)
   Genes: RBK1 [YCR036W]
   KEGG R02750; MetaNetX MNXR97781

2. phosphoglucomutase, EC 5.4.2.2
   D-glucose 6-phosphate <-> D-glucose 1-phosphate  (cytoplasm)
   Genes: PGM2 [YMR105C] or PGM1 [YKL127W]
   Evidence: PMID 18042468, 8119301
   KEGG R08639; MetaNetX MNXR102548

3. phosphopentomutase, EC 5.4.2.2, 5.4.2.7
   alpha-D-ribose 1-phosphate(2-) <-> ribose-5-phosphate  (cytoplasm)
   Genes: PGM1 [YKL127W] or PGM2 [YMR105C] or PRM15 [YMR278W]
   MetaNetX MNXR103115

4. phosphoribosylpyrophosphate synthetase, EC 2.7.6.1
   ATP + ribose-5-phosphate -> AMP + H+ + PRPP  (cytoplasm)
   Genes: (PRS1 [YKL181W] and PRS2 [YER099C]) or (PRS1 [YKL181W] and PRS3 [YHL011C]) or (PRS1 [YKL181W] and PRS4 [YBL068W]) or (PRS2 [YER099C] and PRS5 [YOL061W]) or (PRS4 [YBL068W] and PRS5 [YOL061W])
   Evidence: PMID 10212224
   MetaNetX MNXR103215

5. ribose-5-phosphate isomerase, EC 5.3.1.6
   D-ribulose 5-phosphate <-> ribose-5-phosphate  (cytoplasm)
   Genes: RKI1 [YOR095C]
   Evidence: PMID 9763699
   MetaNetX MNXR104084

6. transketolase 1, EC 2.2.1.1
   D-xylulose 5-phosphate + ribose-5-phosphate <-> glyceraldehyde 3-phosphate + sedoheptulose 7-phosphate  (cytoplasm)
   Genes: TKL2 [YBR117C] or TKL1 [YPR074C]
   Evidence: PMID 8268320
   MetaNetX MNXR104868

7. transaldolase, EC 2.2.1.2
   glyceraldehyde 3-phosphate + sedoheptulose 7-phosphate <-> D-erythrose 4-phosphate + D-fructose 6-phosphate  (cytoplasm)
   Genes: NQM1 [YGR043C] or TAL1 [YLR354C]
   Evidence: PMID 8300619
   MetaNetX MNXR124173

8. transketolase 2, EC 2.2.1.1
   D-erythrose 4-phosphate + D-xylulose 5-phosphate <-> D-fructose 6-phosphate + glyceraldehyde 3-phosphate  (cytoplasm)
   Genes: TKL2 [YBR117C] or TKL1 [YPR074C]
   MetaNetX MNXR124172

9. ribokinase, EC 2.7.1.15
   ATP + D-ribose -> ADP + H+ + ribose-5-phosphate  (cytoplasm)
   Genes: RBK1 [YCR036W]
   Evidence: PMID 1964349
   KEGG R01051; MetaNetX MNXR103431
   Note: KEGG ID curated (PR #220)

10. D-Gluconate:NADP+ 5-oxidoreductase, EC 1.1.1.-, 1.1.1.69
   H+ + NADPH + 5-dehydro-D-gluconate -> NADP(+) + D-gluconate  (cytoplasm)
   KEGG R01740; MetaNetX MNXR95065
   Note: added after the Biolog update (PR #149); rhea:23936;5-dehydro-D-gluconate_C Source

11. glucose 6-phosphate dehydrogenase, EC 1.1.1.49
   D-glucose 6-phosphate + NADP(+) -> 6-O-phosphono-D-glucono-1,5-lactone + H+ + NADPH  (cytoplasm)
   Genes: ZWF1 [YNL241C]
   Evidence: PMID 2269430
   KEGG R00835; MetaNetX MNXR99907

12. 6-phosphogluconolactonase, EC 3.1.1.31
   6-O-phosphono-D-glucono-1,5-lactone + H2O -> 6-phospho-D-gluconate + H+  (cytoplasm)
   Genes: SOL4 [YGR248W] or SOL3 [YHR163W]
   Evidence: PMID 14454532
   KEGG R02035; MetaNetX MNXR102539

13. phosphogluconate dehydrogenase, EC 1.1.1.44
   6-phospho-D-gluconate + NADP(+) -> CO2 + D-ribulose 5-phosphate + NADPH  (cytoplasm)
   Genes: GND2 [YGR256W] or GND1 [YHR183W]
   Evidence: PMID 24626
   KEGG R01528; MetaNetX MNXR100389

14. ribulose 5-phosphate 3-epimerase, EC 5.1.3.1
   D-ribulose 5-phosphate <-> D-xylulose 5-phosphate  (cytoplasm)
   Genes: RPE1 [YJL121C]
   Evidence: PMID 9032985
   KEGG R01529; MetaNetX MNXR104083

15. 6-phosphogluconate phosphatase, EC 3.1.3.-, 3.1.3.2, 3.1.3.29
   6-phospho-D-gluconate + H2O -> phosphate + D-gluconate  (cytoplasm)
   MetaNetX MNXR123213
   Note: metabolites observed in metabolomics data (PR #156) | model.S(610,3928) curated (PR #222)

Subsystem: Pentose phosphate pathway